One subsystem of AGORA2 Enterococcus faecalis UAA943, a genome-scale metabolic model of Enterococcus faecalis UAA943, version 2.01: 11 reactions and 13 genes.

- D-Erythrose 4-phosphate + H2O + Phosphoenolpyruvate → 2-Dehydro-3-deoxy-D-arabino-heptonate 7-phosphate + phosphate in the cytosol. 3-deoxy-D-arabino-heptulosonate 7-phosphate synthetase (EC 4.1.2.15), encoded by SCU_RS10775 and unknown genes.
- 2-Dehydro-3-deoxy-D-arabino-heptonate 7-phosphate → 3-Dehydroquinate + phosphate in the cytosol. 3-dehydroquinate synthase (EC 4.2.3.4), encoded by SCU_RS10780.
- 3-Dehydroquinate → 3-Dehydroshikimate + H2O in the cytosol. 3-dehydroquinate dehydratase, irreversible (EC 4.2.1.10), encoded by SCU_RS11570.
- 3-Dehydroshikimate + H+ + NADPH ⇌ NADP+ + Shikimate in the cytosol. shikimate dehydrogenase (EC 1.1.1.25), encoded by SCU_RS10770.
- ATP + Shikimate → ADP + H+ + Shikimate 5-phosphate in the cytosol. shikimate kinase (EC 2.7.1.71), encoded by 1157377.3.1460_1.peg.
- Phosphoenolpyruvate + Shikimate 5-phosphate ⇌ 5-O-(1-Carboxyvinyl)-3-phosphoshikimate + phosphate in the cytosol. 3-phosphoshikimate 1-carboxyvinyltransferase (EC 2.5.1.19), encoded by 1157377.3.1459.peg.
- 5-O-(1-Carboxyvinyl)-3-phosphoshikimate → chorismate + phosphate in the cytosol. chorismate synthase (EC 4.2.3.5), encoded by 1157377.3.1457.peg.
- chorismate → Prephenate in the cytosol. chorismate mutase (EC 5.4.99.5), encoded by 1157377.3.259_10.peg.
- L-Arogenate + Oxaloacetate ⇌ L-aspartate + Prephenate in the cytosol. L-arogenate:2-oxoglutarate aminotransferase (EC 2.6.1.57), encoded by 1157377.3.1589_18.peg or 1157377.3.170_21.peg or 1157377.3.2032_21.peg or 1157377.3.679_21.peg.
- H+ + Prephenate → CO2 + H2O + keto-phenylpyruvate in the cytosol. prephenate dehydratase (EC 4.2.1.51), encoded by 1157377.3.1461_13.peg.
- 2-Oxoglutarate + L-phenylalanine ⇌ L-glutamate + keto-phenylpyruvate in the cytosol. Phenylalanine Transaminase (EC 2.6.1.1, 2.6.1.42, 2.6.1.5, 2.6.1.57, 2.6.1.58, 2.6.1.9), encoded by 1157377.3.1589_18.peg or 1157377.3.170_21.peg or 1157377.3.2032_21.peg or 1157377.3.679_21.peg.

Genes: 1157377.3.259_10.peg, 1157377.3.1457.peg, SCU_RS10775, SCU_RS10780, SCU_RS11570, 1157377.3.1589_18.peg, 1157377.3.170_21.peg, 1157377.3.2032_21.peg, 1157377.3.679_21.peg, 1157377.3.1461_13.peg, 1157377.3.1459.peg, SCU_RS10770, 1157377.3.1460_1.peg

Subsystem: Phenylalanine metabolism